Carnobacterium_maltaromaticum_A42_bc86__testmultiplegenomes.RAST.fbamodel (TheMEMOLab/SalmonMicrobialGenomeAtlas_SMGA): Propanoate metabolism
Organism: Carnobacterium maltaromaticum
6 reactions and 15 genes.
The model file names no subsystems; reactions are grouped by the subsystem or pathway that their identifiers have in BiGG, VMH, KEGG or MetaCyc, so a group may be only a fragment of its pathway.

1. propanoyl CoA formate C propanoyltransferase, EC 2.3.1.-, 2.3.1.54
   CoA + 2-Oxobutyrate <=> Formate + Propionyl-CoA  (cytosol_0)
   Genes: Carnobacterium_maltaromaticum_A42_bc86__testmultiplegenomes.RAST.CDS.2068 or Carnobacterium_maltaromaticum_A42_bc86__testmultiplegenomes.RAST.CDS.2066 or Carnobacterium_maltaromaticum_A42_bc86__testmultiplegenomes.RAST.CDS.2067

2. propanoyl CoA phosphate propanoyltransferase, EC 2.3.1.-, 2.3.1.222, 2.3.1.8
   Phosphate + Propionyl-CoA <=> CoA + Propionyl phosphate  (cytosol_0)
   Genes: Carnobacterium_maltaromaticum_A42_bc86__testmultiplegenomes.RAST.CDS.768 or Carnobacterium_maltaromaticum_A42_bc86__testmultiplegenomes.RAST.CDS.769

3. glycerone phosphate phosphate lyase methylglyoxal forming, EC 4.2.3.3
   Glycerone-phosphate => Phosphate + 2-Oxopropanal  (cytosol_0)
   Genes: Carnobacterium_maltaromaticum_A42_bc86__testmultiplegenomes.RAST.CDS.3559

4. aldose reductase (methylglyoxal), EC 1.1.1.-
   NADPH + H+ + 2-Oxopropanal <=> NADP + Acetol  (cytosol_0)
   Genes: Carnobacterium_maltaromaticum_A42_bc86__testmultiplegenomes.RAST.CDS.1400

5. Acetoacetyl-CoA:acetate CoA-transferase, EC 2.8.3.-, 2.8.3.8
   Acetate + Acetoacetyl-CoA => Acetyl-CoA + Acetoacetate  (cytosol_0)
   Genes: Carnobacterium_maltaromaticum_A42_bc86__testmultiplegenomes.RAST.CDS.1135 or Carnobacterium_maltaromaticum_A42_bc86__testmultiplegenomes.RAST.CDS.1134

6. Propane-1,3-diol:NAD+ 1-oxidoreductase, EC 1.1.1.1, 1.1.1.202
   NADH + H+ + Propanal <=> NAD + Optal  (cytosol_0)
   Genes: Carnobacterium_maltaromaticum_A42_bc86__testmultiplegenomes.RAST.CDS.695 or Carnobacterium_maltaromaticum_A42_bc86__testmultiplegenomes.RAST.CDS.2619 or Carnobacterium_maltaromaticum_A42_bc86__testmultiplegenomes.RAST.CDS.575 or Carnobacterium_maltaromaticum_A42_bc86__testmultiplegenomes.RAST.CDS.182 or Carnobacterium_maltaromaticum_A42_bc86__testmultiplegenomes.RAST.CDS.2618 or Carnobacterium_maltaromaticum_A42_bc86__testmultiplegenomes.RAST.CDS.1917

Genes: Carnobacterium_maltaromaticum_A42_bc86__testmultiplegenomes.RAST.CDS.2068, Carnobacterium_maltaromaticum_A42_bc86__testmultiplegenomes.RAST.CDS.2066, Carnobacterium_maltaromaticum_A42_bc86__testmultiplegenomes.RAST.CDS.2067, Carnobacterium_maltaromaticum_A42_bc86__testmultiplegenomes.RAST.CDS.3559, Carnobacterium_maltaromaticum_A42_bc86__testmultiplegenomes.RAST.CDS.768, Carnobacterium_maltaromaticum_A42_bc86__testmultiplegenomes.RAST.CDS.769, Carnobacterium_maltaromaticum_A42_bc86__testmultiplegenomes.RAST.CDS.1135, Carnobacterium_maltaromaticum_A42_bc86__testmultiplegenomes.RAST.CDS.1134, Carnobacterium_maltaromaticum_A42_bc86__testmultiplegenomes.RAST.CDS.1400, Carnobacterium_maltaromaticum_A42_bc86__testmultiplegenomes.RAST.CDS.695, Carnobacterium_maltaromaticum_A42_bc86__testmultiplegenomes.RAST.CDS.2619, Carnobacterium_maltaromaticum_A42_bc86__testmultiplegenomes.RAST.CDS.575, Carnobacterium_maltaromaticum_A42_bc86__testmultiplegenomes.RAST.CDS.182, Carnobacterium_maltaromaticum_A42_bc86__testmultiplegenomes.RAST.CDS.2618, Carnobacterium_maltaromaticum_A42_bc86__testmultiplegenomes.RAST.CDS.1917